A KEGG organism pathway
Organism: Acinetobacter baumannii TYTH-1 (Prokaryotes > Bacteria > other Gammaproteobacteria > Acinetobacter)
Derived from the reference map by orthology, which does not show that the pathway is active here.

Reaction sequence 1
1) Pantothenate => D-4'-Phosphopantothenate. ATP + Pantothenate <=> ADP + D-4'-Phosphopantothenate (R03018, EC 2.7.1.33). Catalysed by type III pantothenate kinase: M3Q_998.
2) D-4'-Phosphopantothenate => (R)-4'-Phosphopantothenoyl-L-cysteine. CTP + D-4'-Phosphopantothenate + L-Cysteine <=> CMP + Diphosphate + (R)-4'-Phosphopantothenoyl-L-cysteine (R04231, EC 6.3.2.5). Catalysed by phosphopantothenoylcysteine decarboxylase / phosphopantothenate---cysteine ligase: M3Q_3402.
3) (R)-4'-Phosphopantothenoyl-L-cysteine => Pantetheine 4'-phosphate. (R)-4'-Phosphopantothenoyl-L-cysteine <=> Pantetheine 4'-phosphate + CO2 (R03269, EC 4.1.1.36). Catalysed by phosphopantothenoylcysteine decarboxylase / phosphopantothenate---cysteine ligase: M3Q_3402.
4) Pantetheine 4'-phosphate <=> Dephospho-CoA. ATP + Pantetheine 4'-phosphate <=> Diphosphate + Dephospho-CoA (R03035, EC 2.7.7.3). Catalysed by pantetheine-phosphate adenylyltransferase: M3Q_1044.
5) Dephospho-CoA => CoA. ATP + Dephospho-CoA <=> ADP + CoA (R00130, EC 2.7.1.24). Catalysed by dephospho-CoA kinase: M3Q_586.

Reaction sequence 2 (genes listed for only part of it)
1) L-Valine <=> 3-Methyl-2-oxobutanoic acid. L-Valine + 2-Oxoglutarate <=> 3-Methyl-2-oxobutanoic acid + L-Glutamate (R01214, EC 2.6.1.42). Catalysed by branched-chain amino acid aminotransferase: M3Q_3392.
2) 3-Methyl-2-oxobutanoic acid => 2-Dehydropantoate. 5,10-Methylenetetrahydrofolate + 3-Methyl-2-oxobutanoic acid + H2O <=> Tetrahydrofolate + 2-Dehydropantoate (R01226, EC 2.1.2.11). Catalysed by 3-methyl-2-oxobutanoate hydroxymethyltransferase: M3Q_833.
3) 2-Dehydropantoate <=> (R)-Pantoate. Reaction R02472. No gene is listed for this step.
4) New starting compound: L-Aspartate => beta-Alanine. L-Aspartate <=> beta-Alanine + CO2 (R00489, EC 4.1.1.11). Catalysed by aspartate 1-decarboxylase: M3Q_1030.
5) (R)-Pantoate + beta-Alanine => Pantothenate. ATP + (R)-Pantoate + beta-Alanine <=> AMP + Diphosphate + Pantothenate (R02473, EC 6.3.2.1). Catalysed by pantoate--beta-alanine ligase: M3Q_834.

Further reactions
* 3-Aminopropanal => beta-Alanine. 3-Aminopropanal + NAD+ + H2O <=> beta-Alanine + NADH + H+ (R00904, EC 1.2.1.3). Catalysed by aldehyde dehydrogenase (NAD+): M3Q_2876.
* Pantetheine 4'-phosphate <=> Dephospho-CoA. Dephospho-CoA + H2O <=> Pantetheine 4'-phosphate + AMP (R03036, EC 3.6.1.9). Catalysed by nucleoside triphosphate diphosphatase: M3Q_829.
* CoA + Apo-[acyl-carrier protein] => Acyl-carrier protein + Adenosine 3',5'-bisphosphate. CoA + Apo-[acyl-carrier protein] <=> Adenosine 3',5'-bisphosphate + Acyl-carrier protein (R01625, EC 2.7.8.7, 2.7.8.-). Catalysed by enterobactin synthetase component D / holo-[acyl-carrier protein] synthase: M3Q_2838; 4'-phosphopantetheinyl transferase: M3Q_1850, M3Q_353, M3Q_365, M3Q_780.
* Pyruvate => (S)-2-Acetolactate. (S)-2-Acetolactate + CO2 <=> 2 Pyruvate (R00226, EC 2.2.1.6). Catalysed by acetolactate synthase I/II/III large subunit: M3Q_1256, M3Q_795; acetolactate synthase I/III small subunit: M3Q_796.
* (S)-2-Acetolactate => (R)-2,3-Dihydroxy-3-methylbutanoate. (R)-2,3-Dihydroxy-3-methylbutanoate + NADP+ <=> (S)-2-Acetolactate + NADPH + H+ (R04439, EC 1.1.1.86). Catalysed by ketol-acid reductoisomerase: M3Q_797.
* (R)-2,3-Dihydroxy-3-methylbutanoate => 3-Methyl-2-oxobutanoic acid. (R)-2,3-Dihydroxy-3-methylbutanoate <=> 3-Methyl-2-oxobutanoic acid + H2O (R04441, EC 4.2.1.9). Catalysed by dihydroxy-acid dehydratase: M3Q_197.
* Pantetheine => Pantetheine 4'-phosphate. ATP + Pantetheine <=> ADP + Pantetheine 4'-phosphate (R02971, EC 2.7.1.33). Catalysed by type III pantothenate kinase: M3Q_998.
* N-((R)-Pantothenoyl)-L-cysteine => (R)-4'-Phosphopantothenoyl-L-cysteine. ATP + N-((R)-Pantothenoyl)-L-cysteine <=> ADP + (R)-4'-Phosphopantothenoyl-L-cysteine (R04391, EC 2.7.1.33). Catalysed by type III pantothenate kinase: M3Q_998.

This pathway is Pantothenate and CoA biosynthesis - Acinetobacter baumannii TYTH-1.
KEGG pathway abh00770
Class: Metabolism > Metabolism of cofactors and vitamins

Modules complete in this genome
* Valine/isoleucine biosynthesis, pyruvate => valine / 2-oxobutanoate => isoleucine (M00019)
* Coenzyme A biosynthesis, pantothenate => CoA (M00120)
